Anaplerotic Reactions in Ureibacillus thermosphaericus str Thermo BF
Subsystem of EMBL GEMs Ureibacillus thermosphaericus str Thermo BF, a genome-scale metabolic model of Ureibacillus thermosphaericus str Thermo BF. It holds 7 reactions and 7 genes.
The model file names no subsystems; reactions are grouped by the subsystem or pathway that their identifiers have in BiGG, VMH, KEGG or MetaCyc, so a group may be only a fragment of its pathway.

1. Isocitrate lyase (ICL), EC 4.1.3.1
   Isocitrate → Glyoxylate + Succinate  (cytosol)
   Genes: WP_026019008.1

2. Malate synthase (MALS), EC 2.3.3.9
   Acetyl-CoA + Glyoxylate + H2O → Coenzyme A + H+ + L-Malate  (cytosol)
   Genes: WP_016839361.1

3. Malic enzyme (NAD) (ME1), EC 1.1.1.39
   L-Malate + Nicotinamide adenine dinucleotide → CO2 + Nicotinamide adenine dinucleotide - reduced + Pyruvate  (cytosol)
   Genes: WP_016837011.1

4. Malic enzyme (NADP) (ME2), EC 1.1.1.40
   L-Malate + Nicotinamide adenine dinucleotide phosphate → CO2 + Nicotinamide adenine dinucleotide phosphate - reduced + Pyruvate  (cytosol)
   Genes: WP_016837011.1

5. Inorganic diphosphatase (PPA), EC 3.6.1.1
   H2O + Diphosphate → H+ + 2 Phosphate  (cytosol)
   Genes: WP_016837119.1 or WP_016838269.1 or WP_016838343.1

6. Inorganic triphosphatase (PPA2), EC 3.6.1.25
   H2O + Inorganic triphosphate → H+ + Phosphate + Diphosphate  (cytosol)
   Genes: WP_016838269.1

7. Phosphoenolpyruvate carboxykinase (PPCK), EC 4.1.1.49
   ATP + Oxaloacetate → ADP + CO2 + Phosphoenolpyruvate  (cytosol)
   Genes: WP_016837041.1

Genes: WP_026019008.1, WP_016839361.1, WP_016837011.1, WP_016837119.1, WP_016838269.1, WP_016838343.1, WP_016837041.1